iECW_1372 (pascalaldo/bigg_models_data): Alanine and Aspartate Metabolism
Organism: an organism or community that the file does not name
9 reactions and 12 genes.
The model file names no subsystems; reactions are grouped by the subsystem or pathway that their identifiers have in BiGG, VMH, KEGG or MetaCyc, so a group may be only a fragment of its pathway.

- L-Alanine <=> D-Alanine in the cytosol. alanine racemase (EC 5.1.1.1), encoded by ECW_m1275 or ECW_m4418.
- D-Alanine + FAD + H2O => FADH2 + Ammonium + Pyruvate in the cytosol. D-Amino acid dehydrogenase (EC 1.4.99.1), encoded by ECW_m1274.
- 2-Oxoglutarate + L-Alanine <=> L-Glutamate + Pyruvate in the cytosol. L-alanine transaminase (EC 2.6.1.2), encoded by ECW_m2479 or ECW_m2612.
- 2-Oxoglutarate + L-Aspartate <=> L-Glutamate + Oxaloacetate in the cytosol. aspartate transaminase (EC 2.6.1.1), encoded by ECW_m1038.
- L-Asparagine + H2O => L-Aspartate + Ammonium in the periplasm. L-asparaginase (EC 3.5.1.1, 3.5.1.38, 3.5.5.4), encoded by ECW_m3215.
- L-Asparagine + H2O => L-Aspartate + Ammonium in the cytosol. L-asparaginase (EC 3.5.1.1, 3.5.1.38, 3.5.5.4), encoded by ECW_m1936 or ECW_m0886.
- L-Aspartate + ATP + L-Glutamine + H2O => AMP + L-Asparagine + L-Glutamate + H+ + Diphosphate in the cytosol. asparagine synthase (glutamine-hydrolysing) (EC 6.3.5.4), encoded by ECW_m0725.
- L-Aspartate + ATP + Ammonium => AMP + L-Asparagine + H+ + Diphosphate in the cytosol. asparagine synthetase (EC 6.3.1.1, 6.3.5.4), encoded by ECW_m4047.
- L-Aspartate => Fumarate + Ammonium in the cytosol. L-aspartase (EC 4.3.1.1), encoded by ECW_m4500.